Alanine and Aspartate Metabolism in Escherichia coli str. K-12 substr. MG1655
Subsystem of DHQTi (BioSystemsUM/BioISO), a genome-scale metabolic model of Escherichia coli str. K-12 substr. MG1655. It holds 9 reactions and 12 genes.

1. alanine racemase (ALAR), EC 5.1.1.1
   L-Alanine <=> D-Alanine  (cytoplasm)
   Genes: dadX [b1190] or alr [b4053]

2. D-Amino acid dehydrogenase (DAAD), EC 1.4.99.1
   D-Alanine + FAD + H2O => FADH2 + Ammonium + Pyruvate  (cytoplasm)
   Genes: dadA [b1189]

3. L-alanine transaminase (ALATA_L), EC 2.6.1.2
   2-Oxoglutarate + L-Alanine <=> L-Glutamate + Pyruvate  (cytoplasm)
   Genes: alaA [b2290] or alaC [b2379]

4. aspartate transaminase (ASPTA), EC 2.6.1.1
   2-Oxoglutarate + L-Aspartate <=> L-Glutamate + Oxaloacetate  (cytoplasm)
   Genes: aspC [b0928]

5. L-asparaginase (ASNNpp), EC 3.5.1.1
   L-Asparagine + H2O => L-Aspartate + Ammonium  (periplasm)
   Genes: ansB [b2957]

6. L-asparaginase (ASNN), EC 3.5.1.1
   L-Asparagine + H2O => L-Aspartate + Ammonium  (cytoplasm)
   Genes: ansA [b1767] or iaaA [b0828]

7. asparagine synthase (glutamine-hydrolysing) (ASNS1), EC 6.3.5.4
   L-Aspartate + ATP + L-Glutamine + H2O => AMP + L-Asparagine + L-Glutamate + H+ + Diphosphate  (cytoplasm)
   Genes: asnB [b0674]

8. asparagine synthetase (ASNS2), EC 6.3.1.1
   L-Aspartate + ATP + Ammonium => AMP + L-Asparagine + H+ + Diphosphate  (cytoplasm)
   Genes: asnA [b3744]

9. L-aspartase (ASPT), EC 4.3.1.1
   L-Aspartate => Fumarate + Ammonium  (cytoplasm)
   Genes: aspA [b4139]

Genes: dadX, alr, alaA, alaC, ansA, iaaA, ansB, asnB, asnA, aspA, aspC, dadA